Path2Models BMID000000142463: Alanine, aspartate and glutamate metabolism
Organism: Wolbachia endosymbiont of Drosophila simulans wHa
16 reactions and 11 genes.
The model assigns no subsystems; reactions are grouped by the KEGG pathway of their KEGG reaction, so a group may be only a fragment of its pathway. Arrows are two-way because the pipeline did not curate directions.

reaction | equation | compartment | EC | gene rule | PMID
MNXR55597_i: 5-phosphoribosylamine:diphosphate phospho-alpha-D-ribosyltransferase (glutamate-amidating) | H2O + L-glutamine zwitterion + 5-phosphoribosyl diphosphate <=> diphosphate(3-) + 5-phosphonato-D-ribosylaminium(1-) + L-glutamate | intracellular | 2.4.2.14 | wHa_09280 | -
MNXR33037_i: hydrogen-carbonate:L-glutamine amido-ligase (ADP-forming, carbamate-phosphorylating) | H2O + 2 ATP + L-glutamine zwitterion + bicarbonate <=> 2 H(+) + carbamoyl phosphate(2-) + 2 ADP + L-glutamate + phosphate | intracellular | 6.3.5.5 | wHa_05820 or wHa_10770 | -
MNXR856_i: carbamoyl-phosphate:L-aspartate carbamoyltransferase | H(+) + N-carbamoyl-L-aspartate(2-) + phosphate <=> carbamoyl phosphate(2-) + L-aspartate(1-) | intracellular | 2.1.3.2 | wHa_07250 | -
MNXR54990_i: IMP:L-aspartate ligase (GDP-forming) | H(+) + IMP(2-) + L-aspartate(1-) + GTP <=> 2 H(+) + GDP(2-) + N(6)-(1,2-dicarboxylatoethyl)-AMP(4-) + phosphate | intracellular | 6.3.4.4 | wHa_05040 | -
MNXR514_i: N6-(1,2-dicarboxyethyl)AMP AMP-lyase (fumarate-forming) | AMP + fumarate(2-) <=> N(6)-(1,2-dicarboxylatoethyl)-AMP(4-) | intracellular | 4.3.2.2 | wHa_06660 | -
MNXR32641_i: L-Aspartate:2-oxoglutarate aminotransferase | oxaloacetate + L-glutamate <=> 2-oxoglutarate + L-aspartate(1-) | intracellular | 2.6.1.1 | wHa_08620 | -
MNXR32818_i: L-glutamate:NAD+ oxidoreductase (deaminating) | H2O + NAD(+) + L-glutamate <=> H(+) + NADH(2-) + NH4(+) + 2-oxoglutarate | intracellular | 1.4.1.2, 1.4.1.3, 1.4.1.4 | wHa_01860 or wHa_08620 | -
MNXR31608_i: L-glutamate:NAD+ oxidoreductase (transaminating) | H(+) + NADH(2-) + 2-oxoglutarate + L-glutamine zwitterion <=> NAD(+) + 2 L-glutamate | intracellular | 1.4.1.14 | wHa_01860 or wHa_08620 | -
MNXR32767_i: L-Glutamate:ammonia ligase (ADP-forming) | H(+) + L-glutamine zwitterion + ADP + phosphate <=> NH4(+) + ATP + L-glutamate | intracellular | 6.3.1.2 | wHa_11030 | -
MNXR32068_i: (S)-1-pyrroline-5-carboxylate:NAD+ oxidoreductase | 2 H2O + (S)-1-pyrroline-5-carboxylate + NAD(+) <=> H(+) + NADH(2-) + L-glutamate | intracellular | 1.5.1.-, 1.5.1.12 | wHa_01270 | -
MNXR32829_i: (S)-1-pyrroline-5-carboxylate:NADP+ oxidoreductase | 2 H2O + (S)-1-pyrroline-5-carboxylate + NADP(+) <=> H(+) + NADPH + L-glutamate | intracellular | 1.5.1.12 | wHa_01270 | -
MNXR37162_i: L-glutamine:D-fructose-6-phosphate isomerase (deaminating) | L-glutamine zwitterion + beta-D-fructofuranose 6-phosphate(2-) <=> 2-ammonio-2-deoxy-D-glucopyranose 6-phosphate(1-) + L-glutamate | intracellular | 2.6.1.16 | wHa_04290 | -
MNXR32746_i: L-Glutamine amidohydrolase | H2O + L-glutamine zwitterion <=> NH4(+) + L-glutamate | intracellular | 1.4.1.13, 1.4.7.1, 3.5.1.2, 3.5.1.38, 4.3.3.6, 6.3.5.4, 6.3.5.5 | wHa_11030 | -
MNXR31609_i: L-Glutamate:NADP+ oxidoreductase (transaminating) | H(+) + 2-oxoglutarate + L-glutamine zwitterion + NADPH <=> NADP(+) + 2 L-glutamate | intracellular | 1.4.1.13 | wHa_01860 or wHa_08620 | -
MNXR33333_i: L-Glutamate:NADP+ oxidoreductase (deaminating) | H2O + NADP(+) + L-glutamate <=> H(+) + NH4(+) + 2-oxoglutarate + NADPH | intracellular | 1.4.1.13, 1.4.1.2, 1.4.1.3, 1.4.1.4 | wHa_01860 or wHa_08620 | -
MNXR32635_i: L-Alanine:2-oxoglutarate aminotransferase | pyruvate + L-glutamate <=> 2-oxoglutarate + L-alanine zwitterion | intracellular | 2.6.1.2 | wHa_08620 | -

Genes: wHa_09280, wHa_06660, wHa_05040, wHa_05820, wHa_10770, wHa_07250, wHa_08620, wHa_01860, wHa_11030, wHa_01270, wHa_04290